One subsystem of AGORA2 Acinetobacter baumannii AB 2007 09 110 01 7, a genome-scale metabolic model of Acinetobacter baumannii AB 2007 09 110 01 7, version 2.01: 19 reactions and 22 genes.

reaction | equation | compartment | EC | gene rule | PMID
succinate dehyrdogenase | FADH2 + Ubiquinone-8 <-> FAD + Ubiquinol-8 | cytosol | 1.3.99.1 | (B748_RS0115510 and B748_RS0115505) or B748_RS0115520 or B748_RS0115515 | -
3-Carboxy-1-hydroxypropyl-ThPP:lipoamide | 3-Carboxy-1-hydroxypropyl-ThPP + lipoamide <-> S-Succinyldihydrolipoamide + Thiamine diphosphate | cytosol | 1.2.4.2 | 1221252.3.2995_13.peg or 1221252.3.2996_12.peg or 1221252.3.2997_11.peg | -
2-oxoglutarate dehydrogenase | 2-Oxoglutarate + H+ + Thiamine diphosphate -> 3-Carboxy-1-hydroxypropyl-ThPP + CO2 | cytosol | 1.2.4.2 | 1221252.3.2995_13.peg or 1221252.3.2996_12.peg or 1221252.3.2997_11.peg | -
aconitase (half-reaction A, Citrate hydro-lyase) | Citrate <-> cis-Aconitate + H2O | cytosol | 4.2.1.3 | B748_RS0113870 or (B748_RS0113870 and B748_RS0108580) | -
aconitase (half-reaction B, Isocitrate hydro-lyase) | cis-Aconitate + H2O <-> Isocitrate | cytosol | 4.2.1.3 | B748_RS0113870 or (B748_RS0108580 and B748_RS0113870) | -
Isocitrate Dehydrogenase (NADP) | Isocitrate + NADP+ -> 2-Oxoglutarate + CO2 + NADPH | cytosol | 1.1.1.42 | 1221252.3.3572_7.peg or 1221252.3.3613_10.peg or 1221252.3.3613_10.peg | -
Isocitrate lyase | Isocitrate -> glyoxylate + Succinate | cytosol | 4.1.3.1 | 1221252.3.420_41.peg | -
succinate dehydrogenase | FAD + Succinate -> FADH2 + Fumarate | cytosol | - | - | -
fumarate reductase | Fumarate + Ubiquinol-8 -> Ubiquinone-8 + Succinate | cytosol | 1.3.99.1 | - | -
succinate dehydrogenase (irreversible) | Ubiquinone-8 + Succinate -> Fumarate + Ubiquinol-8 | cytosol | 1.3.5.2 | 1221252.3.3000_33.peg or 1221252.3.3001_29.peg | -
Fumarase | Fumarate + H2O <-> L-malate | cytosol | 4.2.1.2 | 1221252.3.1186_36.peg or 1221252.3.2565_34.peg | -
(S)-Malate:FAD oxidoreductase, irreversible | FAD + L-malate -> FADH2 + Oxaloacetate | cytosol | - | B748_RS0112680 | -
citrate synthase | Acetyl-CoA + H2O + Oxaloacetate -> Citrate + CoA + H+ | cytosol | 2.3.3.1, 2.3.3.16, 2.3.3.3 | - | -
Oxaloacetate synthase, reversible | Citrate + CoA + H+ <-> Acetyl-CoA + H2O + Oxaloacetate | cytosol | 2.3.3.1, 2.3.3.3, 4.1.3.7 | 1221252.3.3002.peg | -
Malate Dehydrogenase | L-malate + NAD+ <-> H+ + NADH + Oxaloacetate | cytosol | 1.1.1.299, 1.1.1.37 | 1221252.3.3335_38.peg | -
malic enzyme (NAD) | L-malate + NAD+ -> CO2 + NADH + Pyruvate | cytosol | 1.1.1.38 | B748_RS0105860 | -
succinate dehydrogenase (irreversible) (menaquinone8) | Menaquinone 8 + Succinate -> Fumarate + Menaquinol 8 | cytosol | - | 1221252.3.3000_33.peg or 1221252.3.3001_29.peg | -
succinyl-CoA synthetase (ADP-forming) | ATP + CoA + Succinate <-> ADP + phosphate + Succinyl-CoA | cytosol | 6.2.1.5 | 1221252.3.2993_20.peg or 1221252.3.2994_21.peg | -
succinyl-CoA:enzyme N6-(dihydrolipoyl)lysine S-succinyltransferase, irreversible | dihydrolipoamide + Succinyl-CoA -> S-Succinyldihydrolipoamide + CoA | cytosol | - | 1221252.3.2995_13.peg or 1221252.3.2996_12.peg or 1221252.3.2997_11.peg | -

Subsystem: Citric acid cycle